Pathway: Carbon metabolism - Levilactobacillus brevis KB290
KEGG pathway lbk01200
Organism: Levilactobacillus brevis KB290 (Prokaryotes > Bacteria > Bacilli > Levilactobacillus)
Projected from a reference pathway through KEGG orthologs, so not all of it need apply to this organism.
Only part of this genome's gene assignments is listed here.
Class: Pathway map

## Pentose phosphate pathway (Pentose phosphate cycle) (module M00004, complete in this genome)
1. beta-D-Glucose 6-phosphate => D-Glucono-1,5-lactone 6-phosphate. beta-D-Glucose 6-phosphate + NADP+ <=> D-Glucono-1,5-lactone 6-phosphate + NADPH + H+ (R02736, EC 1.1.1.363, 1.1.1.49). Catalysed by glucose-6-phosphate 1-dehydrogenase: LVISKB_0091. Alternatively: beta-D-Glucose 6-phosphate + NAD+ <=> D-Glucono-1,5-lactone 6-phosphate + NADH + H+ (R10907, EC 1.1.1.363). Catalysed by glucose-6-phosphate 1-dehydrogenase: LVISKB_0091.
2. D-Glucono-1,5-lactone 6-phosphate => 6-Phospho-D-gluconate. D-Glucono-1,5-lactone 6-phosphate + H2O <=> 6-Phospho-D-gluconate (R02035, EC 3.1.1.31). Catalysed by 6-phosphogluconolactonase: LVISKB_1860.
3. 6-Phospho-D-gluconate => D-Ribulose 5-phosphate. 6-Phospho-D-gluconate + NADP+ <=> D-Ribulose 5-phosphate + CO2 + NADPH + H+ (R01528, EC 1.1.1.44). Catalysed by 6-phosphogluconate dehydrogenase: LVISKB_0088, LVISKB_0143. Alternatively: 6-Phospho-D-gluconate + NAD+ <=> D-Ribulose 5-phosphate + CO2 + NADH + H+ (R10221, EC 1.1.1.343). Catalysed by 6-phosphogluconate dehydrogenase: LVISKB_0088, LVISKB_0143.
4. D-Ribulose 5-phosphate <=> D-Xylulose 5-phosphate (R01529, EC 5.1.3.1). Catalysed by ribulose-phosphate 3-epimerase: LVISKB_1010.
5. From the product of step 3: D-Ribulose 5-phosphate <=> D-Ribose 5-phosphate. D-Ribose 5-phosphate <=> D-Ribulose 5-phosphate (R01056, EC 5.3.1.6). Catalysed by ribose 5-phosphate isomerase A: LVISKB_0586.
6. D-Ribose 5-phosphate + D-Xylulose 5-phosphate <=> Sedoheptulose 7-phosphate + D-Glyceraldehyde 3-phosphate. Sedoheptulose 7-phosphate + D-Glyceraldehyde 3-phosphate <=> D-Ribose 5-phosphate + D-Xylulose 5-phosphate (R01641, EC 2.2.1.1). Catalysed by transketolase: LVISKB_1367.
7. Sedoheptulose 7-phosphate + D-Glyceraldehyde 3-phosphate <=> D-Erythrose 4-phosphate + D-Fructose 6-phosphate (R08575, EC 2.2.1.2). Catalysed by transaldolase: LVISKB_1216.
8. D-Erythrose 4-phosphate + D-Xylulose 5-phosphate <=> D-Fructose 6-phosphate + D-Glyceraldehyde 3-phosphate. D-Fructose 6-phosphate + D-Glyceraldehyde 3-phosphate <=> D-Erythrose 4-phosphate + D-Xylulose 5-phosphate (R01067, EC 2.2.1.1). Catalysed by transketolase: LVISKB_1367.
9. D-Fructose 6-phosphate <=> alpha-D-Glucose 6-phosphate. alpha-D-Glucose 6-phosphate <=> D-Fructose 6-phosphate (R13199, EC 5.3.1.9). Catalysed by glucose-6-phosphate isomerase: LVISKB_0754.
10. alpha-D-Glucose 6-phosphate <=> beta-D-Glucose 6-phosphate (R02739, EC 5.3.1.9). Catalysed by glucose-6-phosphate isomerase: LVISKB_0754.

## Glycolysis, core module involving three-carbon compounds (module M00002, complete in this genome)
1. Glycerone phosphate <=> D-Glyceraldehyde 3-phosphate. D-Glyceraldehyde 3-phosphate <=> Glycerone phosphate (R01015, EC 5.3.1.1). Catalysed by triosephosphate isomerase (TIM): LVISKB_0673.
2. D-Glyceraldehyde 3-phosphate <=> 3-Phospho-D-glyceroyl phosphate. D-Glyceraldehyde 3-phosphate + Orthophosphate + NAD+ <=> 3-Phospho-D-glyceroyl phosphate + NADH + H+ (R01061, EC 1.2.1.12). Catalysed by glyceraldehyde 3-phosphate dehydrogenase (phosphorylating): LVISKB_0671.
3. 3-Phospho-D-glyceroyl phosphate <=> 3-Phospho-D-glycerate. ATP + 3-Phospho-D-glycerate <=> ADP + 3-Phospho-D-glyceroyl phosphate (R01512, EC 2.7.2.3). Catalysed by phosphoglycerate kinase: LVISKB_0672.
4. 3-Phospho-D-glycerate <=> 2-Phospho-D-glycerate. 2-Phospho-D-glycerate <=> 3-Phospho-D-glycerate (R01518, EC 5.4.2.11). Catalysed by 2,3-bisphosphoglycerate-dependent phosphoglycerate mutase: LVISKB_0581, LVISKB_2027.
5. 2-Phospho-D-glycerate <=> Phosphoenolpyruvate. 2-Phospho-D-glycerate <=> Phosphoenolpyruvate + H2O (R00658, EC 4.2.1.11). Catalysed by enolase 1/2/3: LVISKB_0674.
6. Phosphoenolpyruvate => Pyruvate. ATP + Pyruvate <=> ADP + Phosphoenolpyruvate (R00200, EC 2.7.1.40). Catalysed by pyruvate kinase: LVISKB_1215.

## Pentose phosphate pathway, archaea, fructose-6P => ribose-5P (module M00580, complete in this genome)
1. D-Fructose 6-phosphate <=> D-arabino-Hex-3-ulose 6-phosphate. D-arabino-Hex-3-ulose 6-phosphate <=> D-Fructose 6-phosphate (R05339, EC 5.3.1.27). Catalysed by 6-phospho-3-hexuloisomerase: LVISKB_0450.
2. D-arabino-Hex-3-ulose 6-phosphate <=> D-Ribulose 5-phosphate. D-Ribulose 5-phosphate + Formaldehyde <=> D-arabino-Hex-3-ulose 6-phosphate (R05338, EC 4.1.2.43). Catalysed by 3-hexulose-6-phosphate synthase: LVISKB_0449.
3. D-Ribulose 5-phosphate <=> D-Ribose 5-phosphate. Reaction R01056 (LVISKB_0586), as in step 5 of module M00004.

## Semi-phosphorylative Entner-Doudoroff pathway, gluconate => glycerate-3P (module M00308, partly present)
1. D-Gluconic acid => 2-Dehydro-3-deoxy-D-gluconate. Reaction R01538.
2. 2-Dehydro-3-deoxy-D-gluconate => 2-Dehydro-3-deoxy-6-phospho-D-gluconate. ATP + 2-Dehydro-3-deoxy-D-gluconate <=> ADP + 2-Dehydro-3-deoxy-6-phospho-D-gluconate (R01541, EC 2.7.1.45). Catalysed by 2-dehydro-3-deoxygluconokinase: LVISKB_0126, LVISKB_0336, LVISKB_0448.
3. 2-Dehydro-3-deoxy-6-phospho-D-gluconate <=> D-Glyceraldehyde 3-phosphate + Pyruvate (R05605, EC 4.1.2.14). Catalysed by 2-dehydro-3-deoxyphosphogluconate aldolase / (4S)-4-hydroxy-2-oxoglutarate aldolase: LVISKB_0337.
4. D-Glyceraldehyde 3-phosphate <=> 3-Phospho-D-glyceroyl phosphate. Reaction R01061 (LVISKB_0671), as in step 2 of module M00002.
5. 3-Phospho-D-glyceroyl phosphate <=> 3-Phospho-D-glycerate. Reaction R01512 (LVISKB_0672), as in step 3 of module M00002.

## Further reactions
Acetyl-CoA => Malonyl-CoA. ATP + Acetyl-CoA + HCO3- <=> ADP + Orthophosphate + Malonyl-CoA (R00742, EC 6.4.1.2). Catalysed by acetyl-CoA carboxylase, biotin carboxylase subunit: LVISKB_1043; acetyl-CoA carboxylase carboxyl transferase subunit alpha: LVISKB_1045; acetyl-CoA carboxylase biotin carboxyl carrier protein: LVISKB_1041.
Acetoacetyl-CoA <=> Acetyl-CoA. 2 Acetyl-CoA <=> CoA + Acetoacetyl-CoA (R00238, EC 2.3.1.9). Catalysed by acetyl-CoA C-acetyltransferase: LVISKB_2289.
alpha-D-Glucose => alpha-D-Glucose 6-phosphate. ATP + alpha-D-Glucose <=> ADP + alpha-D-Glucose 6-phosphate (R01786, EC 2.7.1.2). Catalysed by glucokinase: LVISKB_0974.
Glycine => Ammonia. Glycine + Tetrahydrofolate + NAD+ <=> 5,10-Methylenetetrahydrofolate + Ammonia + CO2 + NADH + H+ (R01221, EC 1.4.1.27). Catalysed by dihydrolipoyl dehydrogenase: LVISKB_1352.
Acetyl phosphate <=> Acetyl-CoA. Acetyl-CoA + Orthophosphate <=> CoA + Acetyl phosphate (R00230, EC 2.3.1.8). Catalysed by phosphate acetyltransferase: LVISKB_0685.
Dihydrolipoylprotein => Lipoylprotein. Dihydrolipoylprotein + NAD+ <=> Lipoylprotein + NADH + H+ (R03815, EC 1.8.1.4). Catalysed by dihydrolipoyl dehydrogenase: LVISKB_1352.
D-Ribose 5-phosphate <=> 5-Phospho-alpha-D-ribose 1-diphosphate. ATP + D-Ribose 5-phosphate <=> AMP + 5-Phospho-alpha-D-ribose 1-diphosphate (R01049, EC 2.7.6.1). Catalysed by ribose-phosphate pyrophosphokinase: LVISKB_0481, LVISKB_1378.
Pyruvate => Acetyl-CoA. Pyruvate + CoA + NAD+ <=> Acetyl-CoA + CO2 + NADH + H+ (R00209, EC 1.2.1.104). Catalysed by pyruvate dehydrogenase E1 component subunit alpha: LVISKB_1355; pyruvate dehydrogenase E1 component subunit beta: LVISKB_1354; dihydrolipoyl dehydrogenase: LVISKB_1352; pyruvate dehydrogenase E2 component (dihydrolipoyllysine-residue acetyltransferase): LVISKB_1353.
Crotonoyl-CoA => Butanoyl-CoA. Butanoyl-CoA + NAD+ <=> Crotonoyl-CoA + NADH + H+ (R01171, EC 1.3.1.44). Catalysed by enoyl-[acyl-carrier protein] reductase / trans-2-enoyl-CoA reductase (NAD+): LVISKB_0252.
2-Oxoglutarate => Succinyl-CoA. 2-Oxoglutarate + CoA + NAD+ <=> Succinyl-CoA + CO2 + NADH + H+ (R08549, EC 1.2.1.105). Catalysed by dihydrolipoyl dehydrogenase: LVISKB_1352.
alpha-D-Glucose 6-phosphate <=> beta-D-Fructose 6-phosphate (R02740, EC 5.3.1.9). Catalysed by glucose-6-phosphate isomerase: LVISKB_0754.
D-Gluconic acid => 6-Phospho-D-gluconate. ATP + D-Gluconic acid <=> ADP + 6-Phospho-D-gluconate (R01737, EC 2.7.1.12). Catalysed by gluconokinase: LVISKB_0142, LVISKB_1516.

## Modules complete in this genome
Glycolysis, core module involving three-carbon compounds (M00002)
Pentose phosphate pathway (Pentose phosphate cycle) (M00004)
PRPP biosynthesis, ribose-5P => PRPP (M00005)
Pentose phosphate pathway, oxidative phase, glucose-6P => ribulose-5P (M00006)
Pentose phosphate pathway, non-oxidative phase, fructose-6P => ribose-5P (M00007)
Phosphate acetyltransferase-acetate kinase pathway, acetyl-CoA => acetate (M00579)
Pentose phosphate pathway, archaea, fructose-6P => ribose-5P (M00580)
Pyruvate oxidation, pyruvate => acetyl-CoA (M00307)
